# Cardiolipin Biosynthesis CL(18:1(9Z)/18:1(9Z)/22:5(7Z,10Z,13Z,16Z,19Z)/18:2(9Z,12Z)) (SMP0094552, PW095573)

Organism: Rattus norvegicus
Category: Metabolic

## Summary
Cardiolipin (CL) is an important component of the inner mitochondrial membrane where it constitutes about 20% of the total lipid composition. It is essential for the optimal function of numerous enzymes that are involved in mitochondrial energy metabolism (Wikipedia). Cardiolipin biosynthesis occurs mainly in the mitochondria, but there also exists an alternative synthesis route for CDP-diacylglycerol that takes place in the endoplasmic reticulum. This second route may supplement this pathway. All membrane-localized enzymes are coloured dark green in the image. First, dihydroxyacetone phosphate (or glycerone phosphate) from glycolysis is used by the cytosolic enzyme glycerol-3-phosphate dehydrogenase [NAD(+)] to synthesize sn-glycerol 3-phosphate. Second, the mitochondrial outer membrane enzyme glycerol-3-phosphate acyltransferase esterifies an acyl-group to the sn-1 position of sn-glycerol 3-phosphate to form 1-acyl-sn-glycerol 3-phosphate (lysophosphatidic acid or LPA). Third, the enzyme 1-acyl-sn-glycerol-3-phosphate acyltransferase converts LPA into phosphatidic acid (PA or 1,2-diacyl-sn-glycerol 3-phosphate) by esterifying an acyl-group to the sn-2 position of the glycerol backbone. PA is then transferred to the inner mitochondrial membrane to continue cardiolipin synthesis. Fourth, magnesium-dependent phosphatidate cytidylyltransferase catalyzes the conversion of PA into CDP-diacylglycerol. Fifth, CDP-diacylglycerol--glycerol-3-phosphate 3-phosphatidyltransferase synthesizes phosphatidylglycerophosphate (PGP). Sixth, phosphatidylglycerophosphatase and protein-tyrosine phosphatase dephosphorylates PGP to form phosphatidylglycerol (PG). Last, cardiolipin synthase catalyzes the synthesis of cardiolipin by transferring a phosphatidyl group from a second CDP-diacylglycerol to PG. It requires a divalent metal cation cofactor.

## Proteins
Phosphatidate cytidylyltransferase (Cds2, G3V8W2); Phosphatidylglycerophosphatase and protein-tyrosine phosphatase 1 (Ptpmt1, G3V7B6); CDP-diacylglycerol--glycerol-3-phosphate 3-phosphatidyltransferase (Pgs1, D4A5W8); Cardiolipin synthase (CMP-forming) (Crls1, Q5U2V5); Glycerol-3-phosphate dehydrogenase [NAD(+)] (Gpd1l, D3ZAP9); Glycerol-3-phosphate acyltransferase 2, mitochondrial (Gpat2, D3ZI76); 1-acylglycerol-3-phosphate O-acyltransferase 1

## Metabolites
CDP-DG(18:1(9Z)/18:1(9Z)); CDP-DG(22:5(7Z,10Z,13Z,16Z,19Z)/18:2(9Z,12Z)); CL(18:1(9Z)/18:1(9Z)/22:5(7Z,10Z,13Z,16Z,19Z)/18:2(9Z,12Z)); Coenzyme A; Cytidine monophosphate; Cytidine triphosphate; Dihydroxyacetone phosphate; Glycerol 3-phosphate; Hydrogen Ion; LPA(18:1(9Z)/0:0); NAD; NADH; Oleoyl-CoA; PA(18:1(9Z)/18:1(9Z)); PG(18:1(9Z)/18:1(9Z)); PGP(18:1(9Z)/18:1(9Z)); Phosphate; Pyrophosphate; Water

## Reactions and transport
1. NADH + Dihydroxyacetone phosphate + Hydrogen Ion => NAD + Glycerol 3-phosphate; catalyst: Glycerol-3-phosphate dehydrogenase [NAD(+)], cytoplasmic (Gpd1l)
2. Oleoyl-CoA + Glycerol 3-phosphate => Coenzyme A + LPA(18:1(9Z)/0:0); catalyst: Glycerol-3-phosphate acyltransferase 2, mitochondrial (Gpat2)
3. LPA(18:1(9Z)/0:0) + Oleoyl-CoA => Coenzyme A + PA(18:1(9Z)/18:1(9Z)); catalyst: 1-acylglycerol-3-phosphate O-acyltransferase 1
4. Transport: PA(18:1(9Z)/18:1(9Z)) [Mitochondrial Outer Membrane] => PA(18:1(9Z)/18:1(9Z)) [Mitochondrial Inner Membrane]
5. Cytidine triphosphate + PA(18:1(9Z)/18:1(9Z)) => CDP-DG(18:1(9Z)/18:1(9Z)) + Pyrophosphate; catalyst: Phosphatidate cytidylyltransferase (Cds2); EC 2.7.7.41
6. CDP-DG(18:1(9Z)/18:1(9Z)) + Glycerol 3-phosphate => Cytidine monophosphate + PGP(18:1(9Z)/18:1(9Z)); catalyst: CDP-diacylglycerol--glycerol-3-phosphate 3-phosphatidyltransferase (Pgs1); EC 2.7.8.5
7. Water + PGP(18:1(9Z)/18:1(9Z)) => PG(18:1(9Z)/18:1(9Z)) + Phosphate; catalyst: Phosphatidylglycerophosphatase and protein-tyrosine phosphatase 1 (Ptpmt1)
8. CDP-DG(22:5(7Z,10Z,13Z,16Z,19Z)/18:2(9Z,12Z)) + PG(18:1(9Z)/18:1(9Z)) => Cytidine monophosphate + CL(18:1(9Z)/18:1(9Z)/22:5(7Z,10Z,13Z,16Z,19Z)/18:2(9Z,12Z)); catalyst: Cardiolipin synthase (CMP-forming) (Crls1)

## Linked pathways
Glycolysis via Dihydroxyacetone phosphate